49688 (SBRG/Pseudomonas_putida_GEMs): Cofactor and Prosthetic Group Biosynthesis, Porphyrin and Chlorophyll Metabolism
Organism: an organism or community that the file does not name
3 reactions and 3 genes.
The model file names no subsystems; reactions are grouped by the subsystem or pathway that their identifiers have in BiGG, VMH, KEGG or MetaCyc, so a group may be only a fragment of its pathway.

- Reduced FMN + H2O + O2 => 5,6-Dimethylbenzimidazole + 1,2-Dioxopropanoic acid + D-Erythrose 4-phosphate + Urea in the cytosol. cobalamin biosynthesis, encoded by PP_1674. MetaNetX MNXR96311.
- 2 ATP + 2 L-Glutamine + H2O + Hydrogenobyrinate => 2 ADP + 2 L-Glutamate + 2 H+ + Hydrogenobyrinate a,c diamide + Diphosphate in the cytosol. hydrogenobyrinic acid a c diamide synthase glutamine hydrolysing, encoded by PP_1673.
- ATP + Co2+ + H2O + Hydrogenobyrinate a,c diamide => ADP + Cob(II)yrinate a,c diamide + 2 H+ + Phosphate in the cytosol. cobaltochelatase (EC 6.6.1.2), encoded by PP_3507.

Genes: PP_1674, PP_3507, PP_1673